Pathway: Alanine, aspartate and glutamate metabolism - Buchnera aphidicola Ak (Acyrthosiphon kondoi)
KEGG pathway bak00250
Organism: Buchnera aphidicola Ak (Acyrthosiphon kondoi) (Prokaryotes > Bacteria > Enterobacteria > Buchnera)
The steps and any description are KEGG's general ones. This genome's genes are matched to them by orthology.
Class: Metabolism > Amino acid metabolism

Reactions
  L-Glutamine => Ammonia + L-Glutamate. L-Glutamine + H2O <=> L-Glutamate + Ammonia (R00256, EC 6.3.5.5). Catalysed by carbamoyl-phosphate synthase large subunit: carB (BAKON_143); carbamoyl-phosphate synthase small subunit: carA (BAKON_144).
  L-Glutamine => Carbamoyl phosphate. 2 ATP + L-Glutamine + HCO3- + H2O <=> 2 ADP + Orthophosphate + L-Glutamate + Carbamoyl phosphate (R00575, EC 6.3.5.5). Catalysed by carbamoyl-phosphate synthase large subunit: carB; carbamoyl-phosphate synthase small subunit: carA.
  L-Glutamine => D-Glucosamine 6-phosphate. L-Glutamine + D-Fructose 6-phosphate <=> L-Glutamate + D-Glucosamine 6-phosphate (R00768, EC 2.6.1.16). Catalysed by glutamine---fructose-6-phosphate transaminase (isomerizing): glmS (BAKON_026).
  L-Asparagine => L-Aspartate. L-Asparagine + H2O <=> L-Aspartate + Ammonia (R00485, EC 3.5.1.1). Catalysed by L-asparaginase: ansA (BAKON_550).
  L-Aspartate => N6-(1,2-Dicarboxyethyl)-AMP. GTP + IMP + L-Aspartate <=> GDP + Orthophosphate + N6-(1,2-Dicarboxyethyl)-AMP (R01135, EC 6.3.4.4). Catalysed by adenylosuccinate synthase: purA (BAKON_574).
  N6-(1,2-Dicarboxyethyl)-AMP => Fumarate. N6-(1,2-Dicarboxyethyl)-AMP <=> Fumarate + AMP (R01083, EC 4.3.2.2). Catalysed by adenylosuccinate lyase: purB (BAKON_265).
  L-Aspartate => N-Carbamoyl-L-aspartate. Carbamoyl phosphate + L-Aspartate <=> Orthophosphate + N-Carbamoyl-L-aspartate (R01397, EC 2.1.3.2). Catalysed by aspartate carbamoyltransferase catalytic subunit: pyrB (BAKON_372); aspartate carbamoyltransferase regulatory subunit: pyrI (BAKON_373).
  L-Aspartate => N-(L-Arginino)succinate. ATP + L-Citrulline + L-Aspartate <=> AMP + Diphosphate + N-(L-Arginino)succinate (R01954, EC 6.3.4.5). Catalysed by argininosuccinate synthase: argG (BAKON_050).
  N-(L-Arginino)succinate => Fumarate. N-(L-Arginino)succinate <=> Fumarate + L-Arginine (R01086, EC 4.3.2.1). Catalysed by argininosuccinate lyase: argH (BAKON_051).
